Pathway: Biosynthesis of cofactors - Allochromatium tepidum (part 2 of 2)
KEGG pathway atep01240
Organism: Allochromatium tepidum (Prokaryotes > Bacteria > other Gammaproteobacteria > Allochromatium)
The steps and any description are KEGG's general ones. This genome's genes are matched to them by orthology.

## Cobalamin biosynthesis, cobyrinate a,c-diamide => cobalamin (module M00122, partly present)
Step 3: Adenosyl cobyrinate hexaamide => Adenosyl cobinamide. ATP + Adenosyl cobyrinate hexaamide + (R)-1-Aminopropan-2-ol <=> ADP + Orthophosphate + Adenosyl cobinamide (R07302, EC 6.3.1.10). Catalysed by cobalamin biosynthesis protein CobC: cobC (Atep_21270); adenosylcobinamide-phosphate synthase: cbiB (Atep_20660).
Step 4: Adenosyl cobinamide => Adenosyl cobinamide phosphate. Adenosyl cobinamide + ATP <=> Adenosyl cobinamide phosphate + ADP (R05221, EC 2.7.1.156). Catalysed by adenosylcobinamide kinase / adenosylcobinamide-phosphate guanylyltransferase: cobU (Atep_22030). Alternatively: Adenosyl cobinamide + GTP <=> Adenosyl cobinamide phosphate + GDP (R06558, EC 2.7.1.156). Catalysed by adenosylcobinamide kinase / adenosylcobinamide-phosphate guanylyltransferase: cobU.
Alternative to steps 3-4: Adenosyl cobyrinate hexaamide => Adenosyl cobinamide phosphate. Adenosyl cobyrinate hexaamide + D-1-Aminopropan-2-ol O-phosphate + ATP <=> Adenosyl cobinamide phosphate + ADP + Orthophosphate (R06529, EC 6.3.1.10). Catalysed by cobalamin biosynthesis protein CobC: cobC; adenosylcobinamide-phosphate synthase: cbiB.
Step 5: Adenosyl cobinamide phosphate => Adenosine-GDP-cobinamide. Adenosyl cobinamide phosphate + GTP <=> Adenosine-GDP-cobinamide + Diphosphate (R05222, EC 2.7.7.62). Catalysed by adenosylcobinamide kinase / adenosylcobinamide-phosphate guanylyltransferase: cobU.
Step 6: New starting compound: Dimethylbenzimidazole => N1-(5-Phospho-alpha-D-ribosyl)-5,6-dimethylbenzimidazole. Nicotinate D-ribonucleotide + Dimethylbenzimidazole <=> Nicotinate + N1-(5-Phospho-alpha-D-ribosyl)-5,6-dimethylbenzimidazole + H+ (R04148, EC 2.4.2.21). Catalysed by nicotinate-nucleotide--dimethylbenzimidazole phosphoribosyltransferase: cobT (Atep_01420), Atep_21260.
Step 7: N1-(5-Phospho-alpha-D-ribosyl)-5,6-dimethylbenzimidazole => alpha-Ribazole. N1-(5-Phospho-alpha-D-ribosyl)-5,6-dimethylbenzimidazole + H2O <=> alpha-Ribazole + Orthophosphate (R04594, EC 3.1.3.73). Catalysed by alpha-ribazole phosphatase: Atep_01410, Atep_24060.
Step 8: Adenosine-GDP-cobinamide + alpha-Ribazole => Cobamide coenzyme. Cobamide coenzyme + GMP <=> Adenosine-GDP-cobinamide + alpha-Ribazole (R05223, EC 2.7.8.26). Catalysed by adenosylcobinamide-GDP ribazoletransferase: cobS (Atep_01400).

## Riboflavin biosynthesis, plants and bacteria, GTP => riboflavin/FMN/FAD (module M00125, partly present)
Step 1: GTP => 2,5-Diamino-6-(5-phospho-D-ribosylamino)pyrimidin-4(3H)-one. GTP + 4 H2O <=> Formate + 2,5-Diamino-6-(5-phospho-D-ribosylamino)pyrimidin-4(3H)-one + 2 Orthophosphate (R00425, EC 3.5.4.25). Catalysed by 3,4-dihydroxy 2-butanone 4-phosphate synthase / GTP cyclohydrolase II: ribB (Atep_20040).
Step 2: 2,5-Diamino-6-(5-phospho-D-ribosylamino)pyrimidin-4(3H)-one => 5-Amino-6-(5'-phosphoribosylamino)uracil. 2,5-Diamino-6-(5-phospho-D-ribosylamino)pyrimidin-4(3H)-one + H2O <=> 5-Amino-6-(5'-phosphoribosylamino)uracil + Ammonia (R03459, EC 3.5.4.26). Catalysed by diaminohydroxyphosphoribosylaminopyrimidine deaminase / 5-amino-6-(5-phosphoribosylamino)uracil reductase: ribD (Atep_20060).
Step 3: 5-Amino-6-(5'-phosphoribosylamino)uracil => 5-Amino-6-(5'-phospho-D-ribitylamino)uracil. 5-Amino-6-(5'-phospho-D-ribitylamino)uracil + NADP+ <=> 5-Amino-6-(5'-phosphoribosylamino)uracil + NADPH + H+ (R03458, EC 1.1.1.193). Catalysed by diaminohydroxyphosphoribosylaminopyrimidine deaminase / 5-amino-6-(5-phosphoribosylamino)uracil reductase: ribD.
Step 4: 5-Amino-6-(5'-phospho-D-ribitylamino)uracil => 5-Amino-6-(1-D-ribitylamino)uracil. Reaction R07280. No gene is listed for this step.
Step 5: New starting compound: D-Ribulose 5-phosphate => L-3,4-Dihydroxybutan-2-one 4-phosphate. D-Ribulose 5-phosphate <=> L-3,4-Dihydroxybutan-2-one 4-phosphate + Formate (R07281, EC 4.1.99.12). Catalysed by 3,4-dihydroxy 2-butanone 4-phosphate synthase / GTP cyclohydrolase II: ribB.
Step 6: 5-Amino-6-(1-D-ribitylamino)uracil + L-3,4-Dihydroxybutan-2-one 4-phosphate => 6,7-Dimethyl-8-(D-ribityl)lumazine. 5-Amino-6-(1-D-ribitylamino)uracil + L-3,4-Dihydroxybutan-2-one 4-phosphate <=> 6,7-Dimethyl-8-(D-ribityl)lumazine + 2 H2O + Orthophosphate (R04457, EC 2.5.1.78). Catalysed by 6,7-dimethyl-8-ribityllumazine synthase: ribH (Atep_20030).
Step 7: 6,7-Dimethyl-8-(D-ribityl)lumazine => Riboflavin. 2 6,7-Dimethyl-8-(D-ribityl)lumazine <=> Riboflavin + 5-Amino-6-(1-D-ribitylamino)uracil (R00066, EC 2.5.1.9). Catalysed by riboflavin synthase: ribC (Atep_20050).
Step 8: Riboflavin => FMN. ATP + Riboflavin <=> ADP + FMN (R00549, EC 2.7.1.26). Catalysed by riboflavin kinase / FMN adenylyltransferase: Atep_13940.
Step 9: FMN => FAD. ATP + FMN <=> Diphosphate + FAD (R00161, EC 2.7.7.2). Catalysed by riboflavin kinase / FMN adenylyltransferase: Atep_13940.

## Ubiquinone biosynthesis, prokaryotes, chorismate (+ polyprenyl-PP) => ubiquinol (module M00117, partly present)
Step 1: Chorismate <=> 4-Hydroxybenzoate. Reaction R01302. No gene is listed for this step.
Step 2: 4-Hydroxybenzoate + all-trans-Polyprenyl diphosphate => 4-Hydroxy-3-polyprenylbenzoate. all-trans-Polyprenyl diphosphate + 4-Hydroxybenzoate <=> 4-Hydroxy-3-polyprenylbenzoate + Diphosphate (R05000, EC 2.5.1.39). Catalysed by 4-hydroxybenzoate polyprenyltransferase: ubiA (Atep_09460).
Step 3: 4-Hydroxy-3-polyprenylbenzoate => 2-Polyprenylphenol. 2-Polyprenylphenol + CO2 <=> 4-Hydroxy-3-polyprenylbenzoate (R04985, EC 4.1.1.98). Catalysed by 4-hydroxy-3-polyprenylbenzoate decarboxylase: ubiD (Atep_06910); flavin prenyltransferase: ubiX (Atep_20620).
Step 4: 2-Polyprenylphenol => 2-Polyprenyl-6-hydroxyphenol. 2-Polyprenylphenol + NADPH + H+ + Oxygen <=> 2-Polyprenyl-6-hydroxyphenol + NADP+ + H2O (R08768, EC 1.14.13.240). Catalysed by 2-polyprenylphenol 6-hydroxylase: Atep_28690.
Step 5: 2-Polyprenyl-6-hydroxyphenol => 2-Polyprenyl-6-methoxyphenol. 2-Polyprenyl-6-hydroxyphenol + S-Adenosyl-L-methionine <=> 2-Polyprenyl-6-methoxyphenol + S-Adenosyl-L-homocysteine (R08769, EC 2.1.1.222). Catalysed by 2-polyprenyl-6-hydroxyphenyl methylase / 3-demethylubiquinone-9 3-methyltransferase: ubiG_1 (Atep_14280), ubiG_2 (Atep_17450).
Step 6: 2-Polyprenyl-6-methoxyphenol => 2-Methoxy-6-all-trans-polyprenyl-1,4-benzoquinol. 2-Polyprenyl-6-methoxyphenol + Oxygen <=> 2-Methoxy-6-all-trans-polyprenyl-1,4-benzoquinol + H2O (R12658, EC 1.14.13.-). Catalysed by 2-octaprenyl-6-methoxyphenol hydroxylase: ubiH (Atep_28680).
Step 7: 2-Methoxy-6-all-trans-polyprenyl-1,4-benzoquinol => 5-Methoxy-2-methyl-3-(all-trans-polyprenyl)benzene-1,4-diol. S-Adenosyl-L-methionine + 2-Methoxy-6-all-trans-polyprenyl-1,4-benzoquinol <=> S-Adenosyl-L-homocysteine + 5-Methoxy-2-methyl-3-(all-trans-polyprenyl)benzene-1,4-diol (R09737, EC 2.1.1.201). Catalysed by demethylmenaquinone methyltransferase / 2-methoxy-6-polyprenyl-1,4-benzoquinol methylase: ubiE.
Step 8: 5-Methoxy-2-methyl-3-(all-trans-polyprenyl)benzene-1,4-diol => 3-Demethylubiquinol. 5-Methoxy-2-methyl-3-(all-trans-polyprenyl)benzene-1,4-diol + Reduced acceptor + Oxygen <=> 3-Demethylubiquinol + Acceptor + H2O (R12067, EC 1.14.99.60). Catalysed by 3-demethoxyubiquinol 3-hydroxylase: coq7 (Atep_03460).
Step 9: 3-Demethylubiquinol => Ubiquinol. S-Adenosyl-L-methionine + 3-Demethylubiquinol <=> S-Adenosyl-L-homocysteine + Ubiquinol (R12657, EC 2.1.1.64). Catalysed by 2-polyprenyl-6-hydroxyphenyl methylase / 3-demethylubiquinone-9 3-methyltransferase: ubiG_1, ubiG_2.

## Heme biosynthesis, bacteria, glutamyl-tRNA => coproporphyrin III => heme (module M00926, partly present)
Step 1: L-Glutamyl-tRNA(Glu) => (S)-4-Amino-5-oxopentanoate. Reaction R04109 (hemA), as in step 2 of module M00121.
Step 2: (S)-4-Amino-5-oxopentanoate => 5-Aminolevulinate. Reaction R02272 (hemL), as in step 3 of module M00121.
Step 3: 5-Aminolevulinate => Porphobilinogen. Reaction R00036 (hemB), as in step 4 of module M00121.
Step 4: Porphobilinogen => Hydroxymethylbilane. Reaction R00084 (hemC), as in step 5 of module M00121.
Step 5: Hydroxymethylbilane => Uroporphyrinogen III. Reaction R03165 (Atep_10240), as in step 6 of module M00121.
Step 6: Uroporphyrinogen III => Coproporphyrinogen III. Reaction R03197 (hemE), as in step 7 of module M00121.
Step 7: Coproporphyrinogen III => Coproporphyrin III. Coproporphyrinogen III + 3 Oxygen <=> Coproporphyrin III + 3 Hydrogen peroxide (R04178, EC 1.3.3.15). Catalysed by protoporphyrinogen/coproporphyrinogen III oxidase: Atep_19060.
Step 8: Coproporphyrin III => Fe-coproporphyrin III. Fe-coproporphyrin III + 2 H+ <=> Coproporphyrin III + Fe2+ (R11329, EC 4.99.1.9). Catalysed by protoporphyrin/coproporphyrin ferrochelatase: hemH2.
Step 9: Fe-coproporphyrin III => Heme. Reaction R11522. No gene is listed for this step.

## De novo pyrimidine biosynthesis, glutamine (+ PRPP) => UMP (module M00051, partly present)
Step 1: L-Glutamine => Carbamoyl phosphate. 2 ATP + L-Glutamine + HCO3- + H2O <=> 2 ADP + Orthophosphate + L-Glutamate + Carbamoyl phosphate (R00575, EC 6.3.5.5). Catalysed by carbamoyl-phosphate synthase large subunit: carB (Atep_04280); carbamoyl-phosphate synthase small subunit: carA (Atep_04270).
Step 2: Carbamoyl phosphate => N-Carbamoyl-L-aspartate. Carbamoyl phosphate + L-Aspartate <=> Orthophosphate + N-Carbamoyl-L-aspartate (R01397, EC 2.1.3.2). Catalysed by aspartate carbamoyltransferase catalytic subunit: pyrB (Atep_00920).
Step 3: N-Carbamoyl-L-aspartate => (S)-Dihydroorotate. (S)-Dihydroorotate + H2O <=> N-Carbamoyl-L-aspartate (R01993, EC 3.5.2.3). Catalysed by dihydroorotase: pyrC_1 (Atep_00930), pyrC_2 (Atep_09100).
Step 4: (S)-Dihydroorotate => Orotate. (S)-Dihydroorotate + Fumarate <=> Orotate + Succinate (R01867, EC 1.3.98.1). Catalysed by dihydroorotate dehydrogenase (fumarate): Atep_27990. Alternatively: (S)-Dihydroorotate + Quinone <=> Orotate + Hydroquinone (R01868, EC 1.3.5.2). Catalysed by dihydroorotate dehydrogenase: pyrD (Atep_24410).
Step 5: Orotate + 5-Phospho-alpha-D-ribose 1-diphosphate => Orotidine 5'-phosphate. Orotidine 5'-phosphate + Diphosphate <=> Orotate + 5-Phospho-alpha-D-ribose 1-diphosphate (R01870, EC 2.4.2.10). Catalysed by orotate phosphoribosyltransferase: pyrE (Atep_01700).
Step 6: Orotidine 5'-phosphate => UMP. Orotidine 5'-phosphate <=> UMP + CO2 (R00965, EC 4.1.1.23). Catalysed by orotidine-5'-phosphate decarboxylase: pyrF (Atep_08020).

## Ubiquinone biosynthesis, O2-independent, prokaryotes, chorismate (+ polyprenyl-PP) => ubiquinol (module M00989, partly present)
Step 1: Chorismate <=> 4-Hydroxybenzoate. Reaction R01302. No gene is listed for this step.
Step 2: 4-Hydroxybenzoate + all-trans-Polyprenyl diphosphate => 4-Hydroxy-3-polyprenylbenzoate. Reaction R05000 (ubiA), as in step 2 of module M00117.
Step 3: 4-Hydroxy-3-polyprenylbenzoate => 2-Polyprenylphenol. Reaction R04985 (ubiD, ubiX), as in step 3 of module M00117.
Step 4: 2-Polyprenylphenol => 2-Polyprenyl-6-hydroxyphenol. 2-Polyprenylphenol + Prephenate + Acceptor <=> 2-Polyprenyl-6-hydroxyphenol + Phenylpyruvate + CO2 + Reduced acceptor (R13439, EC 1.97.1.15). Catalysed by 2-(all-trans-polyprenyl)phenol 6-hydroxylase (prephenate) UbiU: yhbU (Atep_08310); 2-(all-trans-polyprenyl)phenol 6-hydroxylase (prephenate) UbiV: Atep_08300.
Step 5: 2-Polyprenyl-6-hydroxyphenol => 2-Polyprenyl-6-methoxyphenol. Reaction R08769 (ubiG_1, ubiG_2), as in step 5 of module M00117.
Step 6: 2-Polyprenyl-6-methoxyphenol => 2-Methoxy-6-all-trans-polyprenyl-1,4-benzoquinol. 2-Polyprenyl-6-methoxyphenol + Prephenate + Acceptor <=> 2-Methoxy-6-all-trans-polyprenyl-1,4-benzoquinol + Phenylpyruvate + CO2 + Reduced acceptor (R13440, EC 1.97.1.15). Catalysed by 2-(all-trans-polyprenyl)phenol 6-hydroxylase (prephenate) UbiU: yhbU; 2-(all-trans-polyprenyl)phenol 6-hydroxylase (prephenate) UbiV: Atep_08300.
Step 7: 2-Methoxy-6-all-trans-polyprenyl-1,4-benzoquinol => 5-Methoxy-2-methyl-3-(all-trans-polyprenyl)benzene-1,4-diol. Reaction R09737 (ubiE), as in step 7 of module M00117.
Step 8: 5-Methoxy-2-methyl-3-(all-trans-polyprenyl)benzene-1,4-diol => 3-Demethylubiquinol. 5-Methoxy-2-methyl-3-(all-trans-polyprenyl)benzene-1,4-diol + Prephenate + Acceptor <=> 3-Demethylubiquinol + Phenylpyruvate + CO2 + Reduced acceptor (R13441, EC 1.97.1.15). Catalysed by 2-(all-trans-polyprenyl)phenol 6-hydroxylase (prephenate) UbiU: yhbU; 2-(all-trans-polyprenyl)phenol 6-hydroxylase (prephenate) UbiV: Atep_08300.
Step 9: 3-Demethylubiquinol => Ubiquinol. Reaction R12657 (ubiG_1, ubiG_2), as in step 9 of module M00117.

## Thiamine biosynthesis, prokaryotes, AIR (+ DXP/glycine) => TMP/TPP (module M00895, partly present)
Step 1: Sulfur-carrier protein => Adenylyl-[sulfur-carrier protein]. Reaction R07459. No gene is listed for this step.
Step 2: Adenylyl-[sulfur-carrier protein] => Thiocarboxy-[sulfur-carrier protein]. Reaction R07461. No gene is listed for this step.
Step 3: New starting compound: Glycine => Iminoglycine. Glycine + Oxygen <=> Iminoglycine + Hydrogen peroxide (R07463, EC 1.4.3.19). Catalysed by glycine oxidase: Atep_19450.
Step 4: 1-Deoxy-D-xylulose 5-phosphate + Iminoglycine + Thiocarboxy-[sulfur-carrier protein] => 2-[(2R,5Z)-2-Carboxy-4-methylthiazol-5(2H)-ylidene]ethyl phosphate. 1-Deoxy-D-xylulose 5-phosphate + Iminoglycine + Thiocarboxy-[sulfur-carrier protein] <=> 2-[(2R,5Z)-2-Carboxy-4-methylthiazol-5(2H)-ylidene]ethyl phosphate + Sulfur-carrier protein + 2 H2O (R10247, EC 2.8.1.10). Catalysed by thiazole synthase: thiG (Atep_24470).
Step 5: 2-[(2R,5Z)-2-Carboxy-4-methylthiazol-5(2H)-ylidene]ethyl phosphate => 2-(2-Carboxy-4-methylthiazol-5-yl)ethyl phosphate. Reaction R09977. No gene is listed for this step.
Step 6: New starting compound: Aminoimidazole ribotide => 4-Amino-2-methyl-5-(phosphooxymethyl)pyrimidine. Aminoimidazole ribotide + S-Adenosyl-L-methionine <=> 4-Amino-2-methyl-5-(phosphooxymethyl)pyrimidine + 5'-Deoxyadenosine + L-Methionine + Formate + CO (R03472, EC 4.1.99.17). Catalysed by phosphomethylpyrimidine synthase: thiC (Atep_02320).
Step 7: 4-Amino-2-methyl-5-(phosphooxymethyl)pyrimidine => 4-Amino-5-hydroxymethyl-2-methylpyrimidine diphosphate. ATP + 4-Amino-2-methyl-5-(phosphooxymethyl)pyrimidine <=> ADP + 4-Amino-5-hydroxymethyl-2-methylpyrimidine diphosphate (R04509, EC 2.7.4.7). Catalysed by hydroxymethylpyrimidine/phosphomethylpyrimidine kinase: Atep_02750.
Step 8: 4-Amino-5-hydroxymethyl-2-methylpyrimidine diphosphate + 2-(2-Carboxy-4-methylthiazol-5-yl)ethyl phosphate => Thiamin monophosphate. 4-Amino-5-hydroxymethyl-2-methylpyrimidine diphosphate + 2-(2-Carboxy-4-methylthiazol-5-yl)ethyl phosphate <=> Thiamin monophosphate + Diphosphate + CO2 (R10712, EC 2.5.1.3). Catalysed by thiamine-phosphate pyrophosphorylase: thiE (Atep_02730).
Step 9: Thiamin monophosphate => Thiamin diphosphate. ATP + Thiamin monophosphate <=> ADP + Thiamin diphosphate (R00617, EC 2.7.4.16). Catalysed by thiamine-monophosphate kinase: thiL (Atep_20010).

## Pyridoxal phosphate biosynthesis, erythrose-4P => pyridoxal-P (module M00124, partly present)
Step 1: D-Erythrose 4-phosphate <=> 4-Phospho-D-erythronate. Reaction R01825. No gene is listed for this step.
Step 2: 4-Phospho-D-erythronate <=> 2-Oxo-3-hydroxy-4-phosphobutanoate. Reaction R04210. No gene is listed for this step.
Step 3: 2-Oxo-3-hydroxy-4-phosphobutanoate <=> O-Phospho-4-hydroxy-L-threonine. O-Phospho-4-hydroxy-L-threonine + 2-Oxoglutarate <=> 2-Oxo-3-hydroxy-4-phosphobutanoate + L-Glutamate (R05085, EC 2.6.1.52). Catalysed by phosphoserine aminotransferase: serC_1 (Atep_14640), serC_2 (Atep_18960).
Step 4: O-Phospho-4-hydroxy-L-threonine => 2-Amino-3-oxo-4-phosphonooxybutyrate. O-Phospho-4-hydroxy-L-threonine + NAD+ <=> 2-Amino-3-oxo-4-phosphonooxybutyrate + NADH + H+ (R05681, EC 1.1.1.262). Catalysed by 4-hydroxythreonine-4-phosphate dehydrogenase: pdxA1 (Atep_05230).
Step 5: 2-Amino-3-oxo-4-phosphonooxybutyrate => 3-Amino-2-oxopropyl phosphate. 2-Amino-3-oxo-4-phosphonooxybutyrate <=> 3-Amino-2-oxopropyl phosphate + CO2 (R07406, EC 1.1.1.262). Catalysed by 4-hydroxythreonine-4-phosphate dehydrogenase: pdxA1.
Step 6: 3-Amino-2-oxopropyl phosphate => Pyridoxine phosphate. 3-Amino-2-oxopropyl phosphate + 1-Deoxy-D-xylulose 5-phosphate <=> Pyridoxine phosphate + Orthophosphate + 2 H2O (R05838, EC 2.6.99.2). Catalysed by pyridoxine 5-phosphate synthase: pdxJ (Atep_19180).
Step 7: Pyridoxine phosphate => Pyridoxal phosphate. Pyridoxine phosphate + Oxygen <=> Hydrogen peroxide + Pyridoxal phosphate (R00278, EC 1.4.3.5). Catalysed by pyridoxamine 5'-phosphate oxidase: pdxH (Atep_15660).

## C1-unit interconversion, prokaryotes (module M00140, partly present)
Step 1: Tetrahydrofolate => 5,10-Methylenetetrahydrofolate. 5,10-Methylenetetrahydrofolate + Glycine + H2O <=> Tetrahydrofolate + L-Serine (R00945, EC 2.1.2.1). Catalysed by glycine hydroxymethyltransferase: glyA (Atep_20080).
Step 2: 5,10-Methylenetetrahydrofolate <=> 5,10-Methenyltetrahydrofolate. 5,10-Methylenetetrahydrofolate + NADP+ <=> 5,10-Methenyltetrahydrofolate + NADPH (R01220, EC 1.5.1.5). Catalysed by methylenetetrahydrofolate dehydrogenase (NADP+) / methenyltetrahydrofolate cyclohydrolase: folD (Atep_12520).
Step 3: 5,10-Methenyltetrahydrofolate <=> 10-Formyltetrahydrofolate. 5,10-Methenyltetrahydrofolate + H2O <=> 10-Formyltetrahydrofolate + H+ (R01655, EC 3.5.4.9). Catalysed by methylenetetrahydrofolate dehydrogenase (NADP+) / methenyltetrahydrofolate cyclohydrolase: folD.
Step 4: 10-Formyltetrahydrofolate => Tetrahydrofolate. Reaction R00943. No gene is listed for this step.

## Further reactions
Cobalt-sirohydrochlorin => Cobalt-factor III. Cobalt-sirohydrochlorin + S-Adenosyl-L-methionine <=> Cobalt-factor III + S-Adenosyl-L-homocysteine (R05808, EC 2.1.1.151). Catalysed by precorrin-2 C20-methyltransferase / precorrin-3B C17-methyltransferase: cobI.
Cobalt-precorrin 4 => Cobalt-precorrin 5A. Cobalt-precorrin 4 + S-Adenosyl-L-methionine <=> Cobalt-precorrin 5A + S-Adenosyl-L-homocysteine (R05810, EC 2.1.1.271). Catalysed by precorrin-4/cobalt-precorrin-4 C11-methyltransferase: Atep_20680.
Cobalt-precorrin 5A => Cobalt-precorrin 5B. Cobalt-precorrin 5A + H2O <=> Cobalt-precorrin 5B + Acetaldehyde (R07772, EC 3.7.1.12). Catalysed by cobalt-precorrin 5A hydrolase: Atep_21880.
Cobalt-precorrin 6 => Cobalt-dihydro-precorrin 6. Cobalt-precorrin 6 + NADH + H+ <=> Cobalt-dihydro-precorrin 6 + NAD+ (R05812, EC 1.3.1.106). Catalysed by precorrin-6A/cobalt-precorrin-6A reductase: Atep_20720.
Cobalt-dihydro-precorrin 6 => Cobalt-precorrin 7. Cobalt-dihydro-precorrin 6 + S-Adenosyl-L-methionine <=> Cobalt-precorrin 7 + S-Adenosyl-L-homocysteine + CO2 (R07774, EC 2.1.1.196). Catalysed by precorrin-6B C5,15-methyltransferase / cobalt-precorrin-6B C5,C15-methyltransferase: Atep_20780.
Cobalt-precorrin 7 => Cobalt-precorrin 8. Cobalt-precorrin 7 + S-Adenosyl-L-methionine <=> Cobalt-precorrin 8 + S-Adenosyl-L-homocysteine (R07775, EC 2.1.1.289). Catalysed by precorrin-6B C5,15-methyltransferase / cobalt-precorrin-6B C5,C15-methyltransferase: Atep_20780.
Cobalt-precorrin 8 <=> Cobyrinate (R05814, EC 5.4.99.60). Catalysed by precorrin-8X/cobalt-precorrin-8 methylmutase: cobH.
Cobyrinate => Cob(II)yrinate a,c diamide. Cobyrinate + 2 L-Glutamine + 2 ATP + 2 H2O <=> Cob(II)yrinate a,c diamide + 2 L-Glutamate + 2 ADP + 2 Orthophosphate (R05815, EC 6.3.5.11). Catalysed by cobyrinic acid a,c-diamide synthase: cbiA, cobB.
D-Glucose 1-phosphate => UDP-glucose. UTP + D-Glucose 1-phosphate <=> Diphosphate + UDP-glucose (R00289, EC 2.7.7.9). Catalysed by UTP--glucose-1-phosphate uridylyltransferase: galU (Atep_08030).
UDP-glucose => UDP-glucuronate. UDP-glucose + H2O + 2 NAD+ <=> UDP-glucuronate + 2 NADH + 2 H+ (R00286, EC 1.1.1.22). Catalysed by UDPglucose 6-dehydrogenase: Atep_12930.
8-Amino-7-(carboxyamino)nonanoate => Dethiobiotin. 8-Amino-7-(carboxyamino)nonanoate + ATP <=> Dethiobiotin + ADP + Orthophosphate (R12934, EC 6.3.3.3). Catalysed by dethiobiotin synthetase: bioD.
Chorismate => 4-Amino-4-deoxychorismate. Chorismate + L-Glutamine <=> 4-Amino-4-deoxychorismate + L-Glutamate (R01716, EC 2.6.1.85). Catalysed by para-aminobenzoate synthetase component I: pabB (Atep_24570).
Phylloquinone => Phylloquinol. Phylloquinone + NADH + H+ <=> Phylloquinol + NAD+ (R03816, EC 1.6.5.2). Catalysed by NAD(P)H dehydrogenase (quinone): Atep_15980.
GTP => 7,8-Dihydroneopterin 3'-triphosphate. GTP + H2O <=> 7,8-Dihydroneopterin 3'-triphosphate + Formate (R00424, EC 3.5.4.16). Catalysed by GTP cyclohydrolase IB: folE2.
7,8-Dihydroneopterin 3'-triphosphate => 6-Pyruvoyltetrahydropterin. 7,8-Dihydroneopterin 3'-triphosphate <=> 6-Pyruvoyltetrahydropterin + Triphosphate (R04286, EC 4.2.3.12). Catalysed by 6-pyruvoyltetrahydropterin/6-carboxytetrahydropterin synthase: Atep_16960, Atep_28430.
4-Methyl-5-(2-phosphooxyethyl)thiazole + 4-Amino-5-hydroxymethyl-2-methylpyrimidine diphosphate => Thiamin monophosphate. 4-Amino-5-hydroxymethyl-2-methylpyrimidine diphosphate + 4-Methyl-5-(2-phosphooxyethyl)thiazole <=> Diphosphate + Thiamin monophosphate (R03223, EC 2.5.1.3). Catalysed by thiamine-phosphate pyrophosphorylase: thiE.
Menaquinone => Menaquinol. Menaquinone + H+ + NADH <=> Menaquinol + NAD+ (R02964, EC 1.6.5.2). Catalysed by NAD(P)H dehydrogenase (quinone): Atep_15980.
NAD+ => NADP+. ATP + NAD+ <=> ADP + NADP+ (R00104, EC 2.7.1.23). Catalysed by NAD+ kinase: nadK (Atep_08680).
Dihydrofolate <=> Folate. Dihydrofolate + NAD+ <=> Folate + NADH + H+ (R02235, EC 1.5.1.3). Catalysed by dihydrofolate reductase: folA.
Folate => Tetrahydrofolate. Tetrahydrofolate + 2 NAD+ <=> Folate + 2 NADH + 2 H+ (R00937, EC 1.5.1.3). Catalysed by dihydrofolate reductase: folA.
Tetrahydrofolate <=> THF-L-glutamate. ATP + Tetrahydrofolate + L-Glutamate <=> ADP + Orthophosphate + THF-L-glutamate (R00942, EC 6.3.2.17). Catalysed by dihydrofolate synthase / folylpolyglutamate synthase: folC.
Folate => Tetrahydrofolate. Tetrahydrofolate + 2 NADP+ <=> Folate + 2 NADPH + 2 H+ (R00940, EC 1.5.1.3). Catalysed by dihydrofolate reductase: folA.
Dihydrofolate <=> Folate. Dihydrofolate + NADP+ <=> Folate + NADPH + H+ (R02236, EC 1.5.1.3). Catalysed by dihydrofolate reductase: folA.
UDP-glucuronate <=> UDP-D-galacturonate (R01385, EC 5.1.3.6). Catalysed by UDP-glucuronate 4-epimerase: Atep_19150.
4-Amino-5-hydroxymethyl-2-methylpyrimidine => 4-Amino-2-methyl-5-(phosphooxymethyl)pyrimidine. ATP + 4-Amino-5-hydroxymethyl-2-methylpyrimidine <=> ADP + 4-Amino-2-methyl-5-(phosphooxymethyl)pyrimidine (R03471, EC 2.7.1.49). Catalysed by hydroxymethylpyrimidine/phosphomethylpyrimidine kinase: Atep_02750.
Enzyme N6-(dihydrolipoyl)lysine <=> Enzyme N6-(lipoyl)lysine. Enzyme N6-(dihydrolipoyl)lysine + NAD+ <=> Enzyme N6-(lipoyl)lysine + NADH + H+ (R07618, EC 1.8.1.4). Catalysed by dihydrolipoyl dehydrogenase: lpd (Atep_05180).
L-Methionine => S-Adenosyl-L-methionine. Orthophosphate + Diphosphate + S-Adenosyl-L-methionine <=> ATP + L-Methionine + H2O (R00177, EC 2.5.1.6). Catalysed by S-adenosylmethionine synthetase: metK (Atep_07040).
7,8-Dihydrobiopterin => Tetrahydrobiopterin. Tetrahydrobiopterin + NADP+ <=> 7,8-Dihydrobiopterin + NADPH + H+ (R11765, EC 1.5.1.3). Catalysed by dihydrofolate reductase: folA.
THF-polyglutamate <=> THF-polyglutamate. ATP + THF-polyglutamate(n) + L-Glutamate <=> ADP + Orthophosphate + THF-polyglutamate(n+1) (R04241, EC 6.3.2.17). Catalysed by dihydrofolate synthase / folylpolyglutamate synthase: folC.

## Other genes on the map
Atep_08760: SCP2 domain-containing protein [K24843]

## Modules complete in this genome
Tetrahydrofolate biosynthesis, GTP => THF (M00126)
Adenine ribonucleotide biosynthesis, IMP => ADP,ATP (M00049)
Pyrimidine ribonucleotide biosynthesis, UMP => UDP/UTP,CDP/CTP (M00052)
NAD biosynthesis, aspartate => quinolinate => NAD (M00115)
Glutathione biosynthesis, glutamate => glutathione (M00118)
Pantothenate biosynthesis, valine/L-aspartate => pantothenate (M00119)
Coenzyme A biosynthesis, pantothenate => CoA (M00120)
Heme biosynthesis, plants and bacteria, glutamate => heme (M00121)
Biotin biosynthesis, pimeloyl-ACP/CoA => biotin (M00123)
Pimeloyl-ACP biosynthesis, BioC-BioH pathway, malonyl-ACP => pimeloyl-ACP (M00572)
Siroheme biosynthesis, glutamyl-tRNA => siroheme (M00846)
Lipoic acid biosynthesis, plants and bacteria, octanoyl-ACP => dihydrolipoyl-E2/H (M00881)
Molybdenum cofactor biosynthesis, GTP => molybdenum cofactor (M00880)
